A KEGG organism pathway
Organism: Moraxella nonliquefaciens (Prokaryotes > Bacteria > other Gammaproteobacteria > Moraxella)
Projected from a reference pathway through KEGG orthologs, so not all of it need apply to this organism.
Only part of this genome's gene assignments is listed here.

Reaction sequence 1:
1. Pyruvate => (S)-2-Acetolactate. (S)-2-Acetolactate + CO2 <=> 2 Pyruvate (R00226, EC 2.2.1.6). Catalysed by acetolactate synthase I/II/III large subunit: I6G26_08445; acetolactate synthase I/III small subunit: ilvN (I6G26_08440).
2. (S)-2-Acetolactate <=> 3-Hydroxy-3-methyl-2-oxobutanoic acid (R05071, EC 1.1.1.86). Catalysed by ketol-acid reductoisomerase: ilvC (I6G26_08420).
3. 3-Hydroxy-3-methyl-2-oxobutanoic acid => (R)-2,3-Dihydroxy-3-methylbutanoate. (R)-2,3-Dihydroxy-3-methylbutanoate + NADP+ <=> 3-Hydroxy-3-methyl-2-oxobutanoic acid + NADPH + H+ (R04440, EC 1.1.1.86). Catalysed by ketol-acid reductoisomerase: ilvC.
* Alternative to steps 2-3: (S)-2-Acetolactate => (R)-2,3-Dihydroxy-3-methylbutanoate. (R)-2,3-Dihydroxy-3-methylbutanoate + NADP+ <=> (S)-2-Acetolactate + NADPH + H+ (R04439, EC 1.1.1.86). Catalysed by ketol-acid reductoisomerase: ilvC.
4. (R)-2,3-Dihydroxy-3-methylbutanoate => 3-Methyl-2-oxobutanoic acid. (R)-2,3-Dihydroxy-3-methylbutanoate <=> 3-Methyl-2-oxobutanoic acid + H2O (R04441, EC 4.2.1.9). Catalysed by dihydroxy-acid dehydratase: ilvD (I6G26_07540).
5. 3-Methyl-2-oxobutanoic acid <=> L-Valine. L-Valine + 2-Oxoglutarate <=> 3-Methyl-2-oxobutanoic acid + L-Glutamate (R01214, EC 2.6.1.42). Catalysed by branched-chain amino acid aminotransferase: I6G26_06970.
6. New starting compound: 2-Oxobutanoate => (S)-2-Aceto-2-hydroxybutanoate. Pyruvate + 2-Oxobutanoate <=> (S)-2-Aceto-2-hydroxybutanoate + CO2 (R08648, EC 2.2.1.6). Catalysed by acetolactate synthase I/II/III large subunit: I6G26_08445; acetolactate synthase I/III small subunit: ilvN.
7. (S)-2-Aceto-2-hydroxybutanoate <=> (R)-3-Hydroxy-3-methyl-2-oxopentanoate (R05069, EC 1.1.1.86). Catalysed by ketol-acid reductoisomerase: ilvC.
8. (R)-3-Hydroxy-3-methyl-2-oxopentanoate => (R)-2,3-Dihydroxy-3-methylpentanoate. (R)-2,3-Dihydroxy-3-methylpentanoate + NADP+ <=> (R)-3-Hydroxy-3-methyl-2-oxopentanoate + NADPH + H+ (R05068, EC 1.1.1.86). Catalysed by ketol-acid reductoisomerase: ilvC.
9. (R)-2,3-Dihydroxy-3-methylpentanoate => (S)-3-Methyl-2-oxopentanoic acid. (R)-2,3-Dihydroxy-3-methylpentanoate <=> (S)-3-Methyl-2-oxopentanoic acid + H2O (R05070, EC 4.2.1.9). Catalysed by dihydroxy-acid dehydratase: ilvD.
10. (S)-3-Methyl-2-oxopentanoic acid <=> L-Isoleucine. L-Isoleucine + 2-Oxoglutarate <=> (S)-3-Methyl-2-oxopentanoic acid + L-Glutamate (R02199, EC 2.6.1.42). Catalysed by branched-chain amino acid aminotransferase: I6G26_06970.

Reaction sequence 2:
1. Oxaloacetate + Acetyl-CoA => Citrate. Citrate + CoA <=> Acetyl-CoA + H2O + Oxaloacetate (R00351, EC 2.3.3.1). Catalysed by citrate synthase: gltA (I6G26_01015).
2. Citrate => Isocitrate. Citrate <=> cis-Aconitate + H2O (R01325, EC 4.2.1.3). Catalysed by aconitate hydratase 2 / 2-methylisocitrate dehydratase: acnB (I6G26_04110). Then: Isocitrate <=> cis-Aconitate + H2O (R01900, EC 4.2.1.3). Catalysed by aconitate hydratase 2 / 2-methylisocitrate dehydratase: acnB. Alternatively: Citrate <=> Isocitrate (R01324, EC 4.2.1.3). Catalysed by aconitate hydratase 2 / 2-methylisocitrate dehydratase: acnB.
3. Isocitrate => 2-Oxoglutarate. Isocitrate + NADP+ <=> Oxalosuccinate + NADPH + H+ (R01899, EC 1.1.1.42). Catalysed by isocitrate dehydrogenase: I6G26_04535. Then: Oxalosuccinate <=> 2-Oxoglutarate + CO2 (R00268, EC 1.1.1.42). Catalysed by isocitrate dehydrogenase: I6G26_04535. Alternatively: Isocitrate + NADP+ <=> 2-Oxoglutarate + CO2 + NADPH + H+ (R00267, EC 1.1.1.42). Catalysed by isocitrate dehydrogenase: I6G26_04535.

Reaction sequence 3:
1. L-Glutamate => N-Acetyl-L-glutamate. Acetyl-CoA + L-Glutamate <=> CoA + N-Acetyl-L-glutamate (R00259, EC 2.3.1.1). Catalysed by glutamate N-acetyltransferase / amino-acid N-acetyltransferase: argJ (I6G26_06925); amino-acid N-acetyltransferase: argA (I6G26_02010).
2. N-Acetyl-L-glutamate => N-Acetyl-L-glutamate 5-phosphate. ATP + N-Acetyl-L-glutamate <=> ADP + N-Acetyl-L-glutamate 5-phosphate (R02649, EC 2.7.2.8). Catalysed by acetylglutamate kinase: argB (I6G26_09420).
3. N-Acetyl-L-glutamate 5-phosphate => N-Acetyl-L-glutamate 5-semialdehyde. N-Acetyl-L-glutamate 5-semialdehyde + Orthophosphate + NADP+ <=> N-Acetyl-L-glutamate 5-phosphate + NADPH + H+ (R03443, EC 1.2.1.38). Catalysed by N-acetyl-gamma-glutamyl-phosphate reductase: I6G26_04670.
4. N-Acetyl-L-glutamate 5-semialdehyde => N-Acetylornithine. N-Acetylornithine + 2-Oxoglutarate <=> N-Acetyl-L-glutamate 5-semialdehyde + L-Glutamate (R02283, EC 2.6.1.11). Catalysed by acetylornithine/N-succinyldiaminopimelate aminotransferase: I6G26_07700.
5. N-Acetylornithine => L-Ornithine. N-Acetylornithine + L-Glutamate <=> L-Ornithine + N-Acetyl-L-glutamate (R02282, EC 2.3.1.35). Catalysed by glutamate N-acetyltransferase / amino-acid N-acetyltransferase: argJ.

Reaction sequence 4:
1. 3-Methyl-2-oxobutanoic acid + Acetyl-CoA => alpha-Isopropylmalate. alpha-Isopropylmalate + CoA <=> Acetyl-CoA + 3-Methyl-2-oxobutanoic acid + H2O (R01213, EC 2.3.3.13). Catalysed by 2-isopropylmalate synthase: leuA (I6G26_07425).
2. alpha-Isopropylmalate => (2R,3S)-3-Isopropylmalate. alpha-Isopropylmalate <=> 2-Isopropylmaleate + H2O (R03968, EC 4.2.1.33). Catalysed by 3-isopropylmalate/(R)-2-methylmalate dehydratase large subunit: leuC (I6G26_08165); 3-isopropylmalate/(R)-2-methylmalate dehydratase small subunit: leuD (I6G26_08155). Then: (2R,3S)-3-Isopropylmalate <=> 2-Isopropylmaleate + H2O (R04001, EC 4.2.1.33). Catalysed by 3-isopropylmalate/(R)-2-methylmalate dehydratase large subunit: leuC; 3-isopropylmalate/(R)-2-methylmalate dehydratase small subunit: leuD.
3. (2R,3S)-3-Isopropylmalate => 4-Methyl-2-oxopentanoate. (2R,3S)-3-Isopropylmalate + NAD+ <=> (2S)-2-Isopropyl-3-oxosuccinate + NADH + H+ (R04426, EC 1.1.1.85). Catalysed by 3-isopropylmalate dehydrogenase: leuB (I6G26_08145). Then: 4-Methyl-2-oxopentanoate + CO2 <=> (2S)-2-Isopropyl-3-oxosuccinate (R01652). Non-enzymatic.

Reaction sequence 5 (genes listed for only part of it):
1. L-Aspartate => 4-Phospho-L-aspartate. ATP + L-Aspartate <=> ADP + 4-Phospho-L-aspartate (R00480, EC 2.7.2.4). Catalysed by aspartate kinase: I6G26_08290.
2. 4-Phospho-L-aspartate => L-Aspartate 4-semialdehyde. L-Aspartate 4-semialdehyde + Orthophosphate + NADP+ <=> 4-Phospho-L-aspartate + NADPH + H+ (R02291, EC 1.2.1.11). Catalysed by aspartate-semialdehyde dehydrogenase: asd (I6G26_06740).
3. L-Aspartate 4-semialdehyde => L-2,4-Diaminobutanoate. L-Glutamate + L-Aspartate 4-semialdehyde <=> 2-Oxoglutarate + L-2,4-Diaminobutanoate (R06977, EC 2.6.1.76). Catalysed by diaminobutyrate-2-oxoglutarate transaminase: I6G26_04040.
4. L-2,4-Diaminobutanoate => N(gamma)-Acetyldiaminobutyrate. Reaction R06978.
5. N(gamma)-Acetyldiaminobutyrate => Ectoine. Reaction R06979.

Reaction sequence 6 (genes listed for only part of it):
1. Pyruvate => (R)-2-Methylmalate. Reaction R07399.
2. (R)-2-Methylmalate => 2-Methylmaleate. (R)-2-Methylmalate <=> 2-Methylmaleate + H2O (R03896, EC 4.2.1.35). Catalysed by 3-isopropylmalate/(R)-2-methylmalate dehydratase large subunit: leuC; 3-isopropylmalate/(R)-2-methylmalate dehydratase small subunit: leuD.
3. 2-Methylmaleate => D-erythro-3-Methylmalate. 2-Methylmaleate + H2O <=> D-erythro-3-Methylmalate (R03898, EC 4.2.1.35). Catalysed by 3-isopropylmalate/(R)-2-methylmalate dehydratase large subunit: leuC; 3-isopropylmalate/(R)-2-methylmalate dehydratase small subunit: leuD.
4. D-erythro-3-Methylmalate => 2-Oxobutanoate. 2-Oxobutanoate + CO2 + NADH + H+ <=> D-erythro-3-Methylmalate + NAD+ (R00994, EC 1.1.1.85). Catalysed by 3-isopropylmalate dehydrogenase: leuB.

Further reactions:
* 2-Oxoglutarate <=> L-Glutamate. L-Alanine + 2-Oxoglutarate <=> Pyruvate + L-Glutamate (R00258, EC 2.6.1.2). Catalysed by alanine-synthesizing transaminase: I6G26_07040.
* 2-Oxoglutarate => Succinyl-CoA. 2-Oxoglutarate + CoA + NAD+ <=> Succinyl-CoA + CO2 + NADH + H+ (R08549, EC 1.2.1.105). Catalysed by 2-oxoglutarate dehydrogenase E1 component: I6G26_00915; dihydrolipoyl dehydrogenase: lpdA (I6G26_00905); 2-oxoglutarate dehydrogenase E2 component (dihydrolipoamide succinyltransferase): odhB (I6G26_00910).
* 2-Oxoadipate => Glutaryl-CoA. 2-Oxoadipate + CoA + NAD+ <=> Glutaryl-CoA + CO2 + NADH + H+ (R01933, EC 1.2.1.-). Catalysed by dihydrolipoyl dehydrogenase: lpdA; 2-oxoglutarate dehydrogenase E2 component (dihydrolipoamide succinyltransferase): odhB.
* Pyruvate => Acetyl-CoA. Pyruvate + CoA + NAD+ <=> Acetyl-CoA + CO2 + NADH + H+ (R00209, EC 1.2.1.104). Catalysed by pyruvate dehydrogenase E1 component: aceE (I6G26_07370); dihydrolipoyl dehydrogenase: lpdA; pyruvate dehydrogenase E2 component (dihydrolipoyllysine-residue acetyltransferase): I6G26_07365.
* 3-Methyl-2-oxobutanoic acid => 2-Methylpropanoyl-CoA. 3-Methyl-2-oxobutanoic acid + CoA + NAD+ <=> 2-Methylpropanoyl-CoA + CO2 + NADH + H+ (R01210, EC 1.2.1.25). Catalysed by dihydrolipoyl dehydrogenase: lpdA.
* 2-Oxobutanoate <=> (S)-2-Aminobutanoate. (S)-2-Aminobutanoate + 2-Oxoglutarate <=> 2-Oxobutanoate + L-Glutamate (R10991, EC 2.6.1.42). Catalysed by branched-chain amino acid aminotransferase: I6G26_06970.
* (S)-3-Methyl-2-oxopentanoic acid => (S)-2-Methylbutanoyl-CoA. (S)-3-Methyl-2-oxopentanoic acid + CoA + NAD+ <=> (S)-2-Methylbutanoyl-CoA + CO2 + NADH + H+ (R03171, EC 1.2.1.25). Catalysed by dihydrolipoyl dehydrogenase: lpdA.
* alpha-Isopropylmalate => (2R,3S)-3-Isopropylmalate. (2R,3S)-3-Isopropylmalate <=> alpha-Isopropylmalate (R10170, EC 4.2.1.33). Catalysed by 3-isopropylmalate/(R)-2-methylmalate dehydratase large subunit: leuC; 3-isopropylmalate/(R)-2-methylmalate dehydratase small subunit: leuD.
* (2R,3S)-3-Isopropylmalate => 4-Methyl-2-oxopentanoate. (2R,3S)-3-Isopropylmalate + NAD+ <=> 4-Methyl-2-oxopentanoate + CO2 + NADH + H+ (R10052, EC 1.1.1.85). Catalysed by 3-isopropylmalate dehydrogenase: leuB.
* 4-Methyl-2-oxopentanoate <=> L-Leucine. L-Leucine + 2-Oxoglutarate <=> 4-Methyl-2-oxopentanoate + L-Glutamate (R01090, EC 2.6.1.42). Catalysed by branched-chain amino acid aminotransferase: I6G26_06970.
* 4-Methyl-2-oxopentanoate => 3-Methylbutanoyl-CoA. 4-Methyl-2-oxopentanoate + CoA + NAD+ <=> 3-Methylbutanoyl-CoA + CO2 + NADH + H+ (R01651, EC 1.2.1.25). Catalysed by dihydrolipoyl dehydrogenase: lpdA.
* 2-(2'-Methylthio)ethylmalic acid <=> 3-(2'-Methylthio)ethylmalic acid (R08620, EC 4.2.1.170). Catalysed by 3-isopropylmalate/(R)-2-methylmalate dehydratase large subunit: leuC.
* Links 2-Oxo-5-methylthiopentanoic acid and Homomethionine. 2-Oxo-5-methylthiopentanoic acid + L-Amino acid <=> Homomethionine + 2-Oxo acid (R08622, EC 2.6.1.-). Catalysed by branched-chain amino acid aminotransferase: I6G26_06970.
* 2-(3'-Methylthio)propylmalic acid <=> 3-(3'-Methylthio)propylmalic acid (R08624, EC 4.2.1.170). Catalysed by 3-isopropylmalate/(R)-2-methylmalate dehydratase large subunit: leuC.
* Links 2-Oxo-6-methylthiohexanoic acid and Dihomomethionine. 2-Oxo-6-methylthiohexanoic acid + L-Amino acid <=> Dihomomethionine + 2-Oxo acid (R08626, EC 2.6.1.-). Catalysed by branched-chain amino acid aminotransferase: I6G26_06970.
* 2-(4'-Methylthio)butylmalic acid <=> 3-(4'-Methylthio)butylmalic acid (R08628, EC 4.2.1.170). Catalysed by 3-isopropylmalate/(R)-2-methylmalate dehydratase large subunit: leuC.
* 2-(5'-Methylthio)pentylmalic acid <=> 3-(5'-Methylthio)pentylmalic acid (R08634, EC 4.2.1.170). Catalysed by 3-isopropylmalate/(R)-2-methylmalate dehydratase large subunit: leuC.
* 2-(6'-Methylthio)hexylmalic acid <=> 3-(6'-Methylthio)hexylmalic acid (R08641, EC 4.2.1.170). Catalysed by 3-isopropylmalate/(R)-2-methylmalate dehydratase large subunit: leuC.
* 2-(7'-Methylthio)heptylmalic acid <=> 3-(7'-Methylthio)heptylmalic acid (R08645, EC 4.2.1.170). Catalysed by 3-isopropylmalate/(R)-2-methylmalate dehydratase large subunit: leuC.

The pathway described above: 2-Oxocarboxylic acid metabolism - Moraxella nonliquefaciens
KEGG pathway mnn01210
Class: Pathway map

2-Oxocarboxylic acids, also called 2-oxo acids and alpha-keto acids, are the most elementary set of metabolites that includes pyruvate (2-oxopropanoate), 2-oxobutanoate, oxaloacetate (2-oxosuccinate) and 2-oxoglutarate. This diagram illustrates the architecture of chain extension and modification reaction modules for 2-oxocarboxylic acids. The chain extension module RM001 is a tricarboxylic pathway where acetyl-CoA derived carbon is used to extend the chain length by one. The chain modification modules RM002 (including RM032) and RM033, together with a reductive amination step (RC00006 or RC00036), generate basic and branched-chain amino acids, respectively. The modification module RM030 is used in the biosynthesis of glucosinolates, a class of plant secondary metabolites, for conversion to oxime followed by addition of thio-glucose moiety. Furthermore, the chain extension from 2-oxoadipate to 2-oxosuberate is followed by coenzyme B biosynthesis in methonogenic archaea.

Modules complete in this genome:
* Valine/isoleucine biosynthesis, pyruvate => valine / 2-oxobutanoate => isoleucine (M00019)
* Ornithine biosynthesis, glutamate => ornithine (M00028)
* Citrate cycle, first carbon oxidation, oxaloacetate => 2-oxoglutarate (M00010)
* Citrate cycle, second carbon oxidation, 2-oxoglutarate => oxaloacetate (M00011)
* Leucine biosynthesis, 2-oxoisovalerate => 2-oxoisocaproate (M00432)
* Pyruvate oxidation, pyruvate => acetyl-CoA (M00307)

Related pathways:
* Citrate cycle (TCA cycle); Arginine biosynthesis; Alanine, aspartate and glutamate metabolism; Glycine, serine and threonine metabolism; Cysteine and methionine metabolism; Valine, leucine and isoleucine biosynthesis; Lysine biosynthesis; Lysine degradation; Pyruvate metabolism; Propanoate metabolism; Methane metabolism
